SRR9206320.asm1 (Gibbons-Lab/2021_microbiome_course_data): Purine and Pyrimidine Biosynthesis
Organism: an organism or community that the file does not name
28 reactions and 29 genes.
The model file names no subsystems; reactions are grouped by the subsystem or pathway that their identifiers have in BiGG, VMH, KEGG or MetaCyc, so a group may be only a fragment of its pathway.

reaction | equation | compartment | EC | gene rule | PMID
Adenylosuccinate synthase | L-Aspartate + GTP + IMP -> N6-(1,2-Dicarboxyethyl)-AMP + GDP + 2 H+ + Phosphate | cytosol | 6.3.4.4 | k141_53_64 | -
Adenylsuccinate lyase | N6-(1,2-Dicarboxyethyl)-AMP <-> AMP + Fumarate | cytosol | 4.3.2.2 | k141_229_45 | -
Adenylosuccinate lyase | (S)-2-[5-Amino-1-(5-phospho-D-ribosyl)imidazole-4-carboxamido]succinate <-> 5-Amino-1-(5-Phospho-D-ribosyl)imidazole-4-carboxamide + Fumarate | cytosol | 4.3.2.2 | k141_229_45 | -
Phosphoribosylaminoimidazolecarboxamide formyltransferase | 10-Formyltetrahydrofolate + 5-Amino-1-(5-Phospho-D-ribosyl)imidazole-4-carboxamide <-> 5-Formamido-1-(5-phospho-D-ribosyl)imidazole-4-carboxamide + 5,6,7,8-Tetrahydrofolate | cytosol | 2.1.2.3 | k141_175_18 or k141_42_35 | -
IMP cyclohydrolase | H2O + IMP <-> 5-Formamido-1-(5-phospho-D-ribosyl)imidazole-4-carboxamide | cytosol | 2.1.2.3, 3.5.4.10 | k141_175_18 or k141_42_35 | -
Phosphoribosylglycinamide formyltransferase | 10-Formyltetrahydrofolate + N1-(5-Phospho-D-ribosyl)glycinamide <-> N2-Formyl-N1-(5-phospho-D-ribosyl)glycinamide + H+ + 5,6,7,8-Tetrahydrofolate | cytosol | 2.1.2.2 | k141_171_7 or k141_208_9 or k141_216_32 or k141_40_104 | -
Phosphoribosylformylglycinamidine synthase | ATP + N2-Formyl-N1-(5-phospho-D-ribosyl)glycinamide + L-Glutamine + H2O -> ADP + 2-(Formamido)-N1-(5-phospho-D-ribosyl)acetamidine + L-Glutamate + 2 H+ + Phosphate | cytosol | 6.3.5.3 | k141_211_16 | -
Phosphoribosylaminoimidazole synthase | ATP + 2-(Formamido)-N1-(5-phospho-D-ribosyl)acetamidine -> ADP + 5-amino-1-(5-phospho-D-ribosyl)imidazole + H+ + Phosphate | cytosol | 6.3.3.1 | k141_40_104 | -
Phosphoribosylaminoimidazole carboxylase | 5-amino-1-(5-phospho-D-ribosyl)imidazole + ATP + Bicarbonate -> 5-phosphoribosyl-5-carboxyaminoimidazole + ADP + H+ + Phosphate | cytosol | 6.3.4.18 | k141_134_8 or k141_208_9 | -
Phosphoribosylaminoimidazole carboxylase (mutase rxn) | 5-amino-1-(5-phospho-D-ribosyl)imidazole-4-carboxylate <-> 5-phosphoribosyl-5-carboxyaminoimidazole | cytosol | 5.4.99.18 | k141_134_8 | -
Fumarate dependent DHORD | (S)-Dihydroorotate + Fumarate -> Orotate + Succinate | cytosol | 1.3.98.1 | k141_171_35 or k141_19_3 | -
Orotate phosphoribosyltransferase | Orotidine 5'-phosphate + Diphosphate <-> Orotate + 5-Phospho-alpha-D-ribose 1-diphosphate | cytosol | 2.4.2.10 | k141_84_6 | -
Glutamine phosphoribosyldiphosphate amidotransferase | L-Glutamine + H2O + 5-Phospho-alpha-D-ribose 1-diphosphate -> L-Glutamate + Diphosphate + 5-Phospho-beta-D-ribosylamine | cytosol | 2.4.2.14 | k141_247_16 or k141_28_5 | -
Phosphoribosylglycinamide synthase | ATP + Glycine + 5-Phospho-beta-D-ribosylamine <-> ADP + N1-(5-Phospho-D-ribosyl)glycinamide + H+ + Phosphate | cytosol | 6.3.4.13 | k141_40_104 | -
GAR transformylase-T | ATP + Formate + N1-(5-Phospho-D-ribosyl)glycinamide -> ADP + N2-Formyl-N1-(5-phospho-D-ribosyl)glycinamide + H+ + Phosphate | cytosol | 2.1.2.- | k141_208_9 or k141_216_32 | -
Aspartate carbamoyltransferase | L-Aspartate + Carbamoyl phosphate -> N-Carbamoyl-L-aspartate + H+ + Phosphate | cytosol | 2.1.3.2 | k141_247_14 or k141_9_40 or (k141_41_45 and k141_9_40) | -
Dihydroorotase | (S)-Dihydroorotate + H2O <-> N-Carbamoyl-L-aspartate + H+ | cytosol | 3.5.2.3 | k141_247_14 or k141_41_45 | -
CTP synthase (glutamine) | ATP + L-Glutamine + H2O + UTP -> ADP + CTP + L-Glutamate + 2 H+ + Phosphate | cytosol | 6.3.4.2 | k141_33_7 | -
Dihydoorotic acid dehydrogenase (quinone8) | (S)-Dihydroorotate + Ubiquinone-8 -> Orotate + Ubiquinol-8 | cytosol | - | (k141_171_35 and k141_19_2) or (k141_19_2 and k141_19_3) | -
Dihydroorotic acid (menaquinone-8) | (S)-Dihydroorotate + Menaquinone 8 -> Menaquinol 8 + Orotate | cytosol | - | k141_19_2 and k141_19_3 | -
Dihydoorotic acid dehydrogenase  irreversible | (S)-Dihydroorotate + O2 -> Hydrogen peroxide + Orotate | cytosol | 1.3.99.11 | k141_19_2 and k141_19_3 | -
IMP dehydrogenase | H2O + IMP + NAD+ -> H+ + NADH + Xanthosine 5'-phosphate | cytosol | 1.1.1.205 | k141_8_17 or k141_92_3 | -
GMP synthase | ATP + Ammonium + Xanthosine 5'-phosphate -> AMP + GMP + 2 H+ + Diphosphate | cytosol | 6.3.5.2 | k141_116_88 | -
Guanylate kinase  GMPdATP | DATP + GMP <-> DADP + GDP | cytosol | 2.7.4.8 | k141_93_4 | -
GMP synthase | ATP + L-Glutamine + H2O + Xanthosine 5'-phosphate -> AMP + L-Glutamate + GMP + 2 H+ + Diphosphate | cytosol | 6.3.5.2 | k141_116_88 | -
Orotidine-5'-phosphate decarboxylase | H+ + Orotidine 5'-phosphate -> CO2 + UMP | cytosol | 4.1.1.23 | k141_116_47 | -
Phosphoribosylaminoimidazolesuccinocarboxamide synthase | 5-amino-1-(5-phospho-D-ribosyl)imidazole-4-carboxylate + L-Aspartate + ATP -> (S)-2-[5-Amino-1-(5-phospho-D-ribosyl)imidazole-4-carboxamido]succinate + ADP + H+ + Phosphate | cytosol | 6.3.2.6 | k141_116_55 | -
YUMP synthetase | Alpha-D-Ribose 5-phosphate + Uracil <-> H2O + Pseudouridine 5 phosphate | cytosol | - | k141_40_74 or (k141_229_46 and k141_84_28) | -

Genes: k141_229_45, k141_53_64, k141_175_18, k141_42_35, k141_134_8, k141_208_9, k141_247_14, k141_9_40, k141_41_45, k141_33_7, k141_171_35, k141_19_2, k141_19_3, k141_171_7, k141_216_32, k141_40_104, k141_93_4, k141_247_16, k141_28_5, k141_116_88, k141_8_17, k141_92_3, k141_116_47, k141_84_6, k141_116_55, k141_211_16, k141_40_74, k141_229_46, k141_84_28